SRR9274619.asm1 (Gibbons-Lab/2021_microbiome_course_data): Energy Production and Conversion
Organism: an organism or community that the file does not name
3 reactions and 1 gene.
The model file names no subsystems; reactions are grouped by the subsystem or pathway that their identifiers have in BiGG, VMH, KEGG or MetaCyc, so a group may be only a fragment of its pathway.

reaction | equation | compartment | EC | gene rule | PMID
Glyceraldehyde-3-phosphate dehydrogenase | Glyceraldehyde 3-phosphate + NAD+ + Phosphate → 3-Phospho-D-glyceroyl phosphate + NADH + H+ | cytosol | - | k141_20_107 | -
D-ribulokinase (reversible) | ATP + D-Ribulose → ADP + D-Ribulose 5-phosphate + H+ | cytosol | - | - | -
Succinate dehydrogenase dehydrogenase (menaquinone 8 as acceptor) | FAD + 2 H+ + Menaquinone 7 + Succinate → FADH2 + Fumarate + Menaquinol 7 | cytosol | - | - | -